# Pyruvate metabolism - Klebsiella pneumoniae subsp. pneumoniae KPNIH32
KEGG pathway kpg00620
Organism: Klebsiella pneumoniae subsp. pneumoniae KPNIH32 (Prokaryotes > Bacteria > Enterobacteria > Klebsiella)
Derived from the reference map by orthology, which does not show that the pathway is active here.
Class: Metabolism > Carbohydrate metabolism

[Pyruvate oxidation, pyruvate => acetyl-CoA (module M00307, complete in this genome)]
(1) Pyruvate + Thiamin diphosphate => 2-(alpha-Hydroxyethyl)thiamine diphosphate. Pyruvate + Thiamin diphosphate <=> 2-(alpha-Hydroxyethyl)thiamine diphosphate + CO2 (R00014, EC 1.2.4.1). Catalysed by pyruvate dehydrogenase E1 component: aceE (KPNIH32_04450).
(2) 2-(alpha-Hydroxyethyl)thiamine diphosphate + Enzyme N6-(lipoyl)lysine <=> [Dihydrolipoyllysine-residue acetyltransferase] S-acetyldihydrolipoyllysine + Thiamin diphosphate (R03270, EC 1.2.4.1). Catalysed by pyruvate dehydrogenase E1 component: aceE.
(3) [Dihydrolipoyllysine-residue acetyltransferase] S-acetyldihydrolipoyllysine <=> Acetyl-CoA + Enzyme N6-(dihydrolipoyl)lysine. Acetyl-CoA + Enzyme N6-(dihydrolipoyl)lysine <=> CoA + [Dihydrolipoyllysine-residue acetyltransferase] S-acetyldihydrolipoyllysine (R02569, EC 2.3.1.12). Catalysed by pyruvate dehydrogenase E2 component (dihydrolipoyllysine-residue acetyltransferase): aceF (KPNIH32_04455), KPNIH32_05260.
  Alternative to steps 1-3: Pyruvate => Acetyl-CoA. Pyruvate + CoA + NAD+ <=> Acetyl-CoA + CO2 + NADH + H+ (R00209, EC 1.2.1.104). Catalysed by pyruvate dehydrogenase E1 component: aceE; dihydrolipoyl dehydrogenase: KPNIH32_04460, KPNIH32_05255; pyruvate dehydrogenase E2 component (dihydrolipoyllysine-residue acetyltransferase): aceF, KPNIH32_05260. Alternatively: 2 Reduced ferredoxin + Acetyl-CoA + CO2 + 2 H+ <=> 2 Oxidized ferredoxin + Pyruvate + CoA (R01196, EC 1.2.7.1). Catalysed by pyruvate-ferredoxin/flavodoxin oxidoreductase: KPNIH32_12085. Alternatively: Pyruvate + CoA + Oxidized flavodoxin <=> Acetyl-CoA + CO2 + Reduced flavodoxin (R10866, EC 1.2.8.1). Catalysed by pyruvate-ferredoxin/flavodoxin oxidoreductase: KPNIH32_12085.
(4) Enzyme N6-(dihydrolipoyl)lysine <=> Enzyme N6-(lipoyl)lysine. Enzyme N6-(dihydrolipoyl)lysine + NAD+ <=> Enzyme N6-(lipoyl)lysine + NADH + H+ (R07618, EC 1.8.1.4). Catalysed by dihydrolipoyl dehydrogenase: KPNIH32_04460, KPNIH32_05255.

[Phosphate acetyltransferase-acetate kinase pathway, acetyl-CoA => acetate (module M00579, complete in this genome)]
(1) Acetyl-CoA <=> Acetyl phosphate. Acetyl-CoA + Orthophosphate <=> CoA + Acetyl phosphate (R00230, EC 2.3.1.8). Catalysed by phosphotransacetylase: KPNIH32_19855; phosphate acetyltransferase: KPNIH32_19295.
(2) Acetyl phosphate <=> Acetate. ATP + Acetate <=> ADP + Acetyl phosphate (R00315, EC 2.7.2.1). Catalysed by acetate kinase: KPNIH32_19290.

[CAM (Crassulacean acid metabolism), dark (module M00168, complete in this genome)]
(1) Phosphoenolpyruvate + CO2 => Oxaloacetate. Orthophosphate + Oxaloacetate <=> H2O + Phosphoenolpyruvate + CO2 (R00345, EC 4.1.1.31). Catalysed by phosphoenolpyruvate carboxylase: KPNIH32_00510.
(2) Oxaloacetate <=> (S)-Malate. (S)-Malate + NAD+ <=> Oxaloacetate + NADH + H+ (R00342, EC 1.1.1.37). Catalysed by malate dehydrogenase: KPNIH32_24930.

[Further reactions]
  (S)-Malate <=> Pyruvate + CO2. (S)-Malate + NADP+ <=> Pyruvate + CO2 + NADPH + H+ (R00216, EC 1.1.1.40). Catalysed by malate dehydrogenase (oxaloacetate-decarboxylating)(NADP+): KPNIH32_19880.
  Pyruvate <=> Phosphoenolpyruvate. ATP + Pyruvate + H2O <=> AMP + Phosphoenolpyruvate + Orthophosphate (R00199, EC 2.7.9.2). Catalysed by pyruvate, water dikinase: KPNIH32_15920.
  Phosphoenolpyruvate => Pyruvate. ATP + Pyruvate <=> ADP + Phosphoenolpyruvate (R00200, EC 2.7.1.40). Catalysed by pyruvate kinase: KPNIH32_15765, KPNIH32_17060.
  Acetyl phosphate => Acetate. Acetyl phosphate + H2O <=> Acetate + Orthophosphate (R00317, EC 3.6.1.7). Catalysed by acylphosphatase: KPNIH32_09750.
  Acetyl-CoA + Formate <=> Pyruvate. Acetyl-CoA + Formate <=> CoA + Pyruvate (R00212, EC 2.3.1.54). Catalysed by formate C-acetyltransferase: KPNIH32_09430, KPNIH32_16630.
  Acetate <=> Acetyl adenylate. ATP + Acetate <=> Diphosphate + Acetyl adenylate (R00316, EC 6.2.1.1). Catalysed by acetyl-CoA synthetase: KPNIH32_01745.
  Acetyl adenylate <=> Acetyl-CoA. Acetyl adenylate + CoA <=> AMP + Acetyl-CoA (R00236, EC 6.2.1.1). Catalysed by acetyl-CoA synthetase: KPNIH32_01745.
  Acetyl-CoA => Acetoacetyl-CoA. 2 Acetyl-CoA <=> CoA + Acetoacetyl-CoA (R00238, EC 2.3.1.9). Catalysed by acetyl-CoA C-acetyltransferase: KPNIH32_13430, KPNIH32_15345, KPNIH32_22665.
  Acetyl-CoA => (S)-Malate. (S)-Malate + CoA <=> Acetyl-CoA + H2O + Glyoxylate (R00472, EC 2.3.3.9). Catalysed by malate synthase: KPNIH32_01295.
  (S)-Malate <=> Pyruvate. (S)-Malate + NAD+ <=> Pyruvate + CO2 + NADH + H+ (R00214, EC 1.1.1.38). Catalysed by malate dehydrogenase (oxaloacetate-decarboxylating): KPNIH32_14290.
  Pyruvate => Acetate. Pyruvate + Ubiquinone + H2O <=> Acetate + Ubiquinol + CO2 (R03145, EC 1.2.5.1). Catalysed by pyruvate dehydrogenase (quinone): KPNIH32_09285.
  Acetyl-CoA => Malonyl-CoA. ATP + Acetyl-CoA + HCO3- <=> ADP + Orthophosphate + Malonyl-CoA (R00742, EC 6.4.1.2). Catalysed by acetyl-CoA carboxylase, biotin carboxylase subunit: KPNIH32_25040; acetyl-CoA carboxylase carboxyl transferase subunit alpha: KPNIH32_04895; acetyl-CoA carboxylase carboxyl transferase subunit beta: KPNIH32_19395; acetyl-CoA carboxylase biotin carboxyl carrier protein: KPNIH32_25035.
  Acetyl-CoA <=> Acetate. Acetyl-CoA + Propanoate <=> Acetate + Propanoyl-CoA (R00928, EC 2.8.3.1). Catalysed by propionate CoA-transferase: KPNIH32_13440.
  Acetyl-CoA => alpha-Isopropylmalate. alpha-Isopropylmalate + CoA <=> Acetyl-CoA + 3-Methyl-2-oxobutanoic acid + H2O (R01213, EC 2.3.3.13). Catalysed by 2-isopropylmalate synthase: KPNIH32_04245, KPNIH32_21410.
  Pyruvate <=> (R)-Lactate. (R)-Lactate + Quinone <=> Pyruvate + Hydroquinone (R11591, EC 1.1.5.12). Catalysed by D-lactate dehydrogenase (quinone): KPNIH32_18685.
  (R)-Lactate <=> Pyruvate. (R)-Lactate + NAD+ <=> Pyruvate + NADH + H+ (R00704, EC 1.1.1.28). Catalysed by D-lactate dehydrogenase (quinone): KPNIH32_18685; D-lactate dehydrogenase: KPNIH32_12100.
  Oxaloacetate <=> Phosphoenolpyruvate. ATP + Oxaloacetate <=> ADP + Phosphoenolpyruvate + CO2 (R00341, EC 4.1.1.49). Catalysed by phosphoenolpyruvate carboxykinase (ATP): KPNIH32_16590, KPNIH32_25705.
  Phosphoenolpyruvate => Pyruvate. Nucleoside triphosphate + Pyruvate <=> NDP + Phosphoenolpyruvate (R02320, EC 2.7.1.40). Catalysed by pyruvate kinase: KPNIH32_15765, KPNIH32_17060.
  Oxaloacetate => Pyruvate. Oxaloacetate + 2 Sodium cation <=> Pyruvate + CO2 + 2 Sodium cation (R12212, EC 7.2.4.2). Catalysed by oxaloacetate decarboxylase (Na+ extruding) subunit alpha: KPNIH32_03975; oxaloacetate decarboxylase (Na+ extruding) subunit gamma: KPNIH32_03980; carboxybiotin decarboxylase: KPNIH32_03970.
  (S)-Malate <=> Fumarate. (S)-Malate <=> Fumarate + H2O (R01082, EC 4.2.1.2). Catalysed by fumarate hydratase D: KPNIH32_15750; fumarate hydratase, class I: KPNIH32_12400, KPNIH32_12565; fumarate hydratase, class II: fumC (KPNIH32_12405).
  Fumarate => Succinate. Quinone + Succinate <=> Hydroquinone + Fumarate (R02164, EC 1.3.5.1). Catalysed by succinate dehydrogenase flavoprotein subunit: KPNIH32_02195; succinate dehydrogenase iron-sulfur subunit: KPNIH32_02190; succinate dehydrogenase subunit C: KPNIH32_02185; succinate dehydrogenase subunit D: KPNIH32_02180.
  (S)-Malate <=> Oxaloacetate. (S)-Malate + FAD <=> Oxaloacetate + FADH2 (R01257, EC 1.1.5.4). Catalysed by malate dehydrogenase (quinone): KPNIH32_12610, KPNIH32_18990.
  (S)-Lactate => Pyruvate. (S)-Lactate + 2 Ferricytochrome c <=> Pyruvate + 2 Ferrocytochrome c + 2 H+ (R00196, EC 1.1.2.3). Catalysed by L-lactate dehydrogenase (cytochrome): KPNIH32_15830, lldD (KPNIH32_26635).
  (S)-Lactate <=> Pyruvate. (S)-Lactate + NAD+ <=> Pyruvate + NADH + H+ (R00703, EC 1.1.1.27). Catalysed by L-lactate dehydrogenase: ldh (KPNIH32_13095).
  Ethanol <=> Acetaldehyde. Ethanol + NADP+ <=> Acetaldehyde + NADPH + H+ (R00746, EC 1.1.1.2). Catalysed by alcohol/geraniol dehydrogenase (NADP+): KPNIH32_02915; alcohol dehydrogenase (NADP+): KPNIH32_27025.
  Acetaldehyde <=> Acetyl-CoA. Acetaldehyde + CoA + NAD+ <=> Acetyl-CoA + NADH + H+ (R00228, EC 1.2.1.10). Catalysed by aldehyde dehydrogenase: KPNIH32_19840; acetaldehyde dehydrogenase / alcohol dehydrogenase: KPNIH32_16135; acetaldehyde dehydrogenase: KPNIH32_15680.
  Acetaldehyde <=> Acetate. Acetaldehyde + NADP+ + H2O <=> Acetate + NADPH + H+ (R00711, EC 1.2.1.-). Catalysed by aldehyde dehydrogenase: KPNIH32_21265.
  Ethanol <=> Acetaldehyde. Ethanol + NAD+ <=> Acetaldehyde + NADH + H+ (R00754, EC 1.1.1.1). Catalysed by alcohol dehydrogenase: KPNIH32_00310; S-(hydroxymethyl)glutathione dehydrogenase / alcohol dehydrogenase: KPNIH32_14835; alcohol dehydrogenase: KPNIH32_19830; acetaldehyde dehydrogenase / alcohol dehydrogenase: KPNIH32_16135; alcohol dehydrogenase, propanol-preferring: adhP (KPNIH32_14320).
  (R)-S-Lactoylglutathione => (R)-Lactate. (R)-S-Lactoylglutathione + H2O <=> Glutathione + (R)-Lactate (R01736, EC 3.1.2.6). Catalysed by hydroxyacylglutathione hydrolase: KPNIH32_05040, KPNIH32_09545.
  (R)-Lactaldehyde <=> Methylglyoxal. (R)-Lactaldehyde + NAD+ <=> Methylglyoxal + NADH + H+ (R02527, EC 1.1.1.79). Catalysed by glyoxylate/hydroxypyruvate reductase: ghrA (KPNIH32_10015), KPNIH32_21200.
  Methylglyoxal => Pyruvate. Methylglyoxal + NAD+ + H2O <=> Pyruvate + NADH + H+ (R00203, EC 1.2.1.22). Catalysed by lactaldehyde dehydrogenase / glycolaldehyde dehydrogenase: KPNIH32_12325.
  (S)-Lactaldehyde => (S)-Lactate. (S)-Lactaldehyde + NAD+ + H2O <=> (S)-Lactate + NADH + H+ (R01446, EC 1.2.1.22). Catalysed by lactaldehyde dehydrogenase / glycolaldehyde dehydrogenase: KPNIH32_12325.
  (R)-S-Lactoylglutathione <=> Methylglyoxal. (R)-S-Lactoylglutathione <=> Glutathione + Methylglyoxal (R02530, EC 4.4.1.5). Catalysed by lactoylglutathione lyase: KPNIH32_13450, KPNIH32_15025, KPNIH32_15185.

[Other genes on the map]
  KPNIH32_26460: bifunctional glyoxylate/hydroxypyruvate reductase B [K00090; EC 1.1.1.79, 1.1.1.81, 1.1.1.215]
  KPNIH32_16765: hypothetical protein [K29029; EC 5.3.2.2]

[Compounds on the reference map, across all species]
Pyruvate; Acetyl-CoA; Acetate; Oxaloacetate; Succinate; Formate; Thiamin diphosphate; Phosphoenolpyruvate; Malonyl-CoA; Acetaldehyde; Fumarate; (S)-Malate; (S)-Lactate; Acetyl phosphate; (R)-Lactate; Acetoacetyl-CoA; (S)-Lactaldehyde; Ethanol; Methylglyoxal; (R)-Lactaldehyde; (R)-2-Hydroxybutane-1,2,4-tricarboxylate; (R)-2-Ethylmalate; alpha-Isopropylmalate; Acetylenedicarboxylate; (R)-S-Lactoylglutathione; 2-Hydroxyethylenedicarboxylate; 2-(alpha-Hydroxyethyl)thiamine diphosphate; Acetyl adenylate; 2-Propylmalate; Enzyme N6-(lipoyl)lysine; Enzyme N6-(dihydrolipoyl)lysine; [Dihydrolipoyllysine-residue acetyltransferase] S-acetyldihydrolipoyllysine

[Modules complete in this genome]
  Phosphate acetyltransferase-acetate kinase pathway, acetyl-CoA => acetate (M00579)
  CAM (Crassulacean acid metabolism), dark (M00168)
  Pyruvate oxidation, pyruvate => acetyl-CoA (M00307)

[Related pathways]
  Glycolysis / Gluconeogenesis; Citrate cycle (TCA cycle); Fatty acid biosynthesis; Alanine, aspartate and glutamate metabolism; Glycine, serine and threonine metabolism; Valine, leucine and isoleucine biosynthesis; Lysine biosynthesis; Glyoxylate and dicarboxylate metabolism; Propanoate metabolism; Butanoate metabolism; Nicotinate and nicotinamide metabolism
